One subsystem of Mergem of Model Exported from COBRA Toolbox translated to bigg (mergem v1.1.0) (felipeg210303/Bacillus_GEMs_Paper), a genome-scale metabolic model of Bacillus subtilis subsp. subtilis str. 168: 22 reactions and 27 genes.
The model file names no subsystems; reactions are grouped by the subsystem or pathway that their identifiers have in BiGG, VMH, KEGG or MetaCyc, so a group may be only a fragment of its pathway.

1. 4 amino 4 deoxychorismate synthase, EC 2.6.1.85
   Chorismate + L_Glutamine → 4 amino 4 deoxychorismate + L_Glutamate  (cytoplasm)
   Genes: pabB [BSU00740] and pabA [BSU00750]

2. 4 aminobenzoate synthase, EC 4.1.3.38
   4 amino 4 deoxychorismate → 4_Aminobenzoate + H + Pyruvate  (cytoplasm)
   Genes: pabC [BSU00760]

3. dihydrofolate synthase, EC 6.3.2.12, 6.3.2.17
   ATP + Dihydropteroate + L_Glutamate → ADP + 7 8 Dihydrofolate + H + Phosphate  (cytoplasm)
   Genes: folC [BSU28080]

4. aspartate 1 decarboxylase, EC 4.1.1.11, 4.1.1.15
   L_Aspartate + H → beta_Alanine + CO2  (cytoplasm)
   Genes: panD [BSU22410]

5. pantothenate synthase, EC 6.3.2.1
   beta_Alanine + ATP + R Pantoate → AMP + H + R Pantothenate + Diphosphate  (cytoplasm)
   Genes: panC [BSU22420]

6. pantothenate kinase, EC 2.7.1.33
   ATP + R Pantothenate → D 4 Phosphopantothenate + ADP + H  (cytoplasm)
   Genes: coaA [BSU23760]

7. L aspartate oxidase, EC 1.4.3.16
   L_Aspartate + O2 → Hydrogen_peroxide + H + Iminoaspartate  (cytoplasm)
   Genes: nadB [BSU27870]

8. quinolinate synthase, EC 2.5.1.72
   Dihydroxyacetone_phosphate + Iminoaspartate → 2 H2O + Phosphate + Quinolinate  (cytoplasm)
   Genes: nadA [BSU27850]

9. 3 4 Dihydroxy 2 butanone 4 phosphate synthase, EC 4.1.99.12
   D Ribulose 5 phosphate → 3 4 dihydroxy 2 butanone 4 phosphate + Formate + H  (cytoplasm)
   Genes: ribBA [BSU23260]

10. glutamyl tRNA reductase, EC 1.2.1.70
   L Glutamyl tRNA Glu + H + Nicotinamide adenine dinucleotide phosphate reduced → L Glutamate 1 semialdehyde + NADP+ + tRNA Glu  (cytoplasm)
   Genes: hemA [BSU28170]

11. geranyltranstransferase, EC 2.5.1.10
   Geranyl_diphosphate + Isopentenyl_diphosphate → Farnesyl_diphosphate + Diphosphate  (cytoplasm)
   Genes: ispA [BSU24280]

12. hydroxyethylthiazole kinase, EC 2.7.1.50
   4 Methyl 5 2 hydroxyethyl thiazole + ATP → 4 Methyl 5 2 phosphoethyl thiazole + ADP + H  (cytoplasm)
   Genes: thiM [BSU38300]

13. hydroxymethylbilane synthase, EC 2.5.1.61, 4.3.1.8
   H2O + 4 Porphobilinogen → Hydroxymethylbilane + 4 Ammonium  (cytoplasm)
   Genes: hemC [BSU28150]

14. isochorismate synthase, EC 5.4.4.2
   Chorismate ⇌ Isochorismate  (cytoplasm)
   Genes: menF [BSU30830] or dhbC [BSU31990]

15. Nicotinamide ribonucleotide phosphohydrolase, EC 3.1.3.-, 3.1.3.5
   H2O + NMN ⇌ Phosphate + N_Ribosylnicotinamide  (cytoplasm)

16. nicotinamide nucleotide adenylyltransferase, EC 2.7.7.1, 2.7.7.18
   ATP + H + NMN ⇌ NAD+ + Diphosphate  (cytoplasm)
   Genes: nadD [BSU25640]

17. protoporphyrinogen oxidase, EC 1.3.3.4
   1.5 O2 + Protoporphyrinogen_IX → 3 H2O + Protoporphyrin  (cytoplasm)
   Genes: hemY [BSU10140]

18. riboflavin synthase, EC 2.5.1.9
   2 6 7 Dimethyl 8 1 D ribityl lumazine → 4 1 D Ribitylamino 5 aminouracil + Riboflavin  (cytoplasm)
   Genes: ribE [BSU23270] and ribH [BSU23250]

19. flavin reductase, EC 1.5.1.30, 1.5.1.41
   H + Nicotinamide adenine dinucleotide phosphate reduced + Riboflavin → NADP+ + Reduced_riboflavin  (cytoplasm)
   Genes: nfrAA [BSU38110] or nfrAB [BSU03860] or hypO [BSU07830]

20. o succinylbenzoate CoA ligase, EC 6.2.1.26
   ATP + Coenzyme_A + o_Succinylbenzoate → AMP + Diphosphate + O Succinylbenzoyl CoA  (cytoplasm)
   Genes: menE [BSU30790]

21. uroporphyrinogen methyltransferase, EC 2.1.1.107
   2 S Adenosyl L methionine + Uroporphyrinogen_III → 2 S Adenosyl L homocysteine + 2 H + dihydrosirohydrochlorin  (cytoplasm)
   Genes: nasF [BSU03280] or sumT [BSU15610]

22. uroporphyrinogen decarboxylase uroporphyrinogen III, EC 4.1.1.37
   4 H + Uroporphyrinogen_III → 4 CO2 + Coproporphyrinogen_III  (cytoplasm)
   Genes: hemE [BSU10120]

Genes: pabC, pabB, pabA, panD, nadB, ribBA, folC, nfrAA, nfrAB, hypO, hemA, ispA, thiM, hemC, menF, dhbC, nadD, panC, coaA, hemY, nadA, ribE, ribH, menE, nasF, sumT, hemE

Subsystem: Cofactor and Prosthetic Group Biosynthesis